Steroid hormone biosynthesis in Nocardia pseudobrasiliensis
Subsystem of 45979.5 (emmamglass/ProbioticsAndWomensHealth), a genome-scale metabolic model of Nocardia pseudobrasiliensis. It holds 15 reactions and 14 genes.
The model file names no subsystems; reactions are grouped by the subsystem or pathway that their identifiers have in BiGG, VMH, KEGG or MetaCyc, so a group may be only a fragment of its pathway.
The model names genes by KEGG entries, such as ntp:CRH09_21265. These are probably homologs, not this organism's own genes.

reaction | equation | compartment | EC | gene rule | PMID
rxn03260 | 2-OH-Estradiol + S-Adenosyl-L-methionine ⇌ 2-Methoxyestradiol-17beta + S-Adenosyl-homocysteine + H+ | cytosol | 2.1.1.6 | ntp:CRH09_21265 | -
S-Adenosyl-L-Methionine:2-Hydroxyestrone O-Methyltransferase | 2-Hydroxyestrone + S-Adenosyl-L-methionine ⇌ 2-Methoxyestrone + S-Adenosyl-homocysteine + H+ | cytosol | 2.1.1.6 | ntp:CRH09_21265 | -
Cortol:NAD+ oxidoreductase | Cortol + NAD ⇌ Urocortisol + NADH + H+ | cytosol | 1.1.1.53 | nfr:ERS450000_00698 or cij:WG74_12050 or ntp:CRH09_27185 or mste:MSTE_04731 or mdx:BTO20_21855 | -
Cortolone:NAD+ oxidoreductase | Cortolone + NAD ⇌ Urocortisone + NADH + H+ | cytosol | 1.1.1.53 | nfr:ERS450000_00698 or cij:WG74_12050 or ntp:CRH09_27185 or mste:MSTE_04731 or mdx:BTO20_21855 | -
3Alpha,20Alpha,21-Trihydroxy-5Beta-Pregnane-11-One:Nad+ Oxidoreductase | 3alpha,20alpha,21-Trihydroxy-5beta-pregnane-11-one + NAD ⇌ 5beta-Pregnane-3alpha,21-diol-11,20-dione + NADH + H+ | cytosol | 1.1.1.53 | nfr:ERS450000_00698 or cij:WG74_12050 or ntp:CRH09_27185 or mste:MSTE_04731 or mdx:BTO20_21855 | -
Pregnanediol:NAD+ oxidoreductase | Diol + NAD ⇌ 3alpha-Hydroxy-5beta-pregnane-20-one + NADH + H+ | cytosol | 1.1.1.53 | nfr:ERS450000_00698 or cij:WG74_12050 or ntp:CRH09_27185 or mste:MSTE_04731 or mdx:BTO20_21855 | -
11-Deoxycortisol delta5-delat4-isomerase | Cortodoxone + NADH + H+ ⇌ 17alpha,21-Dihydroxypregnenolone + NAD | cytosol | 1.1.1.145, 5.3.3.1 | jli:EXU32_11870 or ntd:EGO55_02335 or ams:AMIS_34110 or noz:DMB37_04295 or msg:MSMEI_6613 or ntp:CRH09_03480 | -
3Beta-Hydroxyandrost-5-En-17-One:Nad+ 3-Oxidoreductase/Delta5-Delta-4 Isomerase | DHA + NAD ⇌ Androstenedione + NADH + H+ | cytosol | 1.1.1.145, 5.3.3.1 | jli:EXU32_11870 or ntd:EGO55_02335 or ams:AMIS_34110 or noz:DMB37_04295 or msg:MSMEI_6613 or ntp:CRH09_03480 | -
Testosterone delta5-delat4-isomerase | Testosterone + NADH + H+ ⇌ Androstenediol + NAD | cytosol | 1.1.1.145, 5.3.3.1 | jli:EXU32_11870 or ntd:EGO55_02335 or ams:AMIS_34110 or noz:DMB37_04295 or msg:MSMEI_6613 or ntp:CRH09_03480 | -
16alpha-Hydroxyandrost-4-ene-3,17-dione delta5-delat4-isomerase | 4-Androsten-16alpha-ol-3,17-dione + NADH + H+ ⇌ 16alpha-Hydroxydehydroepiandrosterone + NAD | cytosol | 1.1.1.145, 5.3.3.1 | jli:EXU32_11870 or ntd:EGO55_02335 or ams:AMIS_34110 or noz:DMB37_04295 or msg:MSMEI_6613 or ntp:CRH09_03480 | -
Pregnenolone:NAD+ 3-oxidoreductase | Pregnenolone + NAD ⇌ Progesterone + NADH + H+ | cytosol | 1.1.1.145, 5.3.3.1 | jli:EXU32_11870 or ntd:EGO55_02335 or ams:AMIS_34110 or noz:DMB37_04295 or msg:MSMEI_6613 or ntp:CRH09_03480 | -
Cortisol delta5-delat4-isomerase | Cortisol + NADH + H+ ⇌ 11beta,17alpha,21-Trihydroxypregnenolone + NAD | cytosol | 1.1.1.145, 5.3.3.1 | jli:EXU32_11870 or ntd:EGO55_02335 or ams:AMIS_34110 or noz:DMB37_04295 or msg:MSMEI_6613 or ntp:CRH09_03480 | -
21-Hydroxypregnenolone:NAD+ 3-oxidoreductase | 21-Hydroxypregnenolone + NAD ⇌ DOC + NADH + H+ | cytosol | 1.1.1.145, 5.3.3.1 | jli:EXU32_11870 or ntd:EGO55_02335 or ams:AMIS_34110 or noz:DMB37_04295 or msg:MSMEI_6613 or ntp:CRH09_03480 | -
17alpha-Hydroxypregnenolone:NAD+ 3-oxidoreductase | 17alpha-Hydroxypregnenolone + NAD ⇌ 17alpha-Hydroxyprogesterone + NADH + H+ | cytosol | 1.1.1.145, 5.3.3.1 | jli:EXU32_11870 or ntd:EGO55_02335 or ams:AMIS_34110 or noz:DMB37_04295 or msg:MSMEI_6613 or ntp:CRH09_03480 | -
Estrone 3-sulfate sulfohydrolase | Estrone 3-sulfate + H2O → Estrone + Sulfate + H+ | cytosol | 3.1.6.1, 3.1.6.2 | phm:PSMK_09670 or vir:X953_15095 | -